NL_bin_36_pep (JianfengLiu1/Biohydrogen_GEMs_iMeta): Pyruvate metabolism
Organism: an organism or community that the file does not name
8 reactions and 7 genes.
The model file names no subsystems; reactions are grouped by the subsystem or pathway that their identifiers have in BiGG, VMH, KEGG or MetaCyc, so a group may be only a fragment of its pathway.

- Acetate + ATP <-> Acetyl phosphate + ADP in the cytosol. Acetate kinase (EC 2.7.2.1, 2.7.2.15), encoded by NL_bin_36_GM000005.
- Acetyl-CoA + Phosphate <-> Acetyl phosphate + CoA in the cytosol. Phosphotransacetylase (EC 2.3.1.8), encoded by NL_bin_36_GM000319.
- Ethanol + NAD+ <-> Acetaldehyde + H+ + NADH in the cytosol. Alcohol dehydrogenase (ethanol) (EC 1.1.1.1, 1.1.1.71), encoded by NL_bin_36_GM000348 or NL_bin_36_GM000677.
- Acetaldehyde + CoA + NAD+ <-> Acetyl-CoA + H+ + NADH in the cytosol. Acetaldehyde dehydrogenase (acetylating) (EC 1.2.1.10), encoded by NL_bin_36_GM000677.
- ATP [cytosol] + H2O [cytosol] + Sodium [cytosol] -> ADP [cytosol] + H+ [cytosol] + Sodium [extracellular space] + Phosphate [cytosol]. Sodium transport out via ABC system (EC 3.6.3.15, 3.6.3.7), encoded by NL_bin_36_GM000389.
- H+ + Oxaloacetate -> CO2 + Pyruvate in the cytosol. Oxaloacetate decarboxylase (EC 1.1.1.38, 1.1.1.40, 4.1.1.3), encoded by NL_bin_36_GM000757 or NL_bin_36_GM000844.
- D-3-Amino-isobutanoate + Pyruvate <-> 2-Methyl-3-oxopropanoate + L-Alanine in the cytosol. D3AIBT, no gene assigned.
- H+ [cytosol] + 2 Sodium [cytosol] + Oxaloacetate [cytosol] -> CO2 [cytosol] + 2 Sodium [periplasm] + Pyruvate [cytosol]. Oxaloacetate decarboxylase sodium pump, encoded by NL_bin_36_GM000844.